One subsystem of KBase model GCF_000495935.2, a genome-scale metabolic model of Elizabethkingia anophelis NUHP1: 4 reactions and 5 genes.
The model file names no subsystems; reactions are grouped by the subsystem or pathway that their identifiers have in BiGG, VMH, KEGG or MetaCyc, so a group may be only a fragment of its pathway.

- NAD + (R)-3-Hydroxybutanoate ⇌ NADH + H+ + Acetoacetate in the cytosol. (R)-3-Hydroxybutanoate:NAD+ oxidoreductase (EC 1.1.1.30), encoded by BD94_RS17675. KEGG R01361.
- Succinyl-CoA + Acetoacetate ⇌ Succinate + Acetoacetyl-CoA in the cytosol. succinyl-CoA:acetoacetate CoA-transferase (EC 2.8.3.5), encoded by BD94_RS10030 or BD94_RS10040. KEGG R00410.
- H2O + Acetyl-CoA + Acetoacetyl-CoA → CoA + H+ + HMG-CoA in the cytosol. acetyl-CoA:acetoacetyl-CoA C-acetyltransferase (thioester-hydrolysing, carboxymethyl-forming) (EC 2.3.3.10, 4.1.3.5), encoded by BD94_RS15140. KEGG R01978.
- HMG-CoA ⇌ Acetyl-CoA + Acetoacetate in the cytosol. (S)-3-hydroxy-3-methylglutaryl-CoA acetoacetate-lyase (acetyl-CoA-forming) (EC 4.1.3.4), encoded by BD94_RS00680. KEGG R01360.

Genes: BD94_RS15140, BD94_RS10030, BD94_RS10040, BD94_RS17675, BD94_RS00680

Subsystem: Synthesis and degradation of ketone bodies